Fructose and mannose metabolism in Escherichia coli DEC13B
Subsystem of AGORA2 Escherichia coli DEC13B, a genome-scale metabolic model of Escherichia coli DEC13B, version 2.01. It holds 31 reactions and 48 genes.

1. Alditol:NADP+ 1-oxidoreductase
   Glycitol + NADP+ <-> Aldose + H+ + NADPH  (cytosol)
   Genes: WP_001058807.1

2. Alditol:NAD+ 1-oxidoreductase
   Glycitol + NAD+ <-> Aldose + H+ + NADH  (cytosol)
   Genes: WP_001058807.1

3. alpha-D-Glucose:NADP+ 1-oxidoreductase
   NADP+ + D-glucitol <-> D-glucose + H+ + NADPH  (cytosol)
   Genes: WP_001058807.1

4. xylose isomerase, EC 5.3.1.5
   D-glucose <-> D-Fructose  (cytosol)
   Genes: (BE67_RS04665 or WP_001149592.1) or (WP_000790009.1 or BE67_RS02075)
   MetaNetX MNXR93649

5. Hexokinase (D-Fructose:ATP), EC 2.7.1.1, 2.7.1.4
   ATP + D-Fructose -> ADP + D-Fructose 6-phosphate + H+  (cytosol)
   KEGG R00867; MetaNetX MNXR100614

6. ADP:D-fructose-6-phosphate 1-phosphotransferase
   ADP + D-Fructose 6-phosphate <-> AMP + D-Fructose 1,6-bisphosphate + H+  (cytosol)
   Genes: WP_001300603.1 or BE67_RS03705 or WP_000160872.1

7. mannitol-1-phosphate 5-dehydrogenase, EC 1.1.1.17
   D-Mannitol 1-phosphate + NAD+ <-> D-Fructose 6-phosphate + H+ + NADH  (cytosol)
   Genes: (WP_000645424.1 or BE67_RS04470) or (BE67_RS04470 or WP_000645424.1)
   MetaNetX MNXR83262

8. Mannose-6-Phosphate Isomerase, EC 5.3.1.8
   D-Mannose 6-phosphate <-> D-Fructose 6-phosphate  (cytosol)
   Genes: BE67_RS12275 or BE67_RS12340 or BE67_RS14680 or WP_001170701.1
   KEGG R01819; MetaNetX MNXR101382

9. sorbitol-6-phosphate dehydrogenase, EC 1.1.1.140
   NAD+ + D-Sorbitol 6-phosphate <-> D-Fructose 6-phosphate + H+ + NADH  (cytosol)
   Genes: BE67_RS09005 or BE67_RS09005
   MetaNetX MNXR84172

10. Ketohexokinase, EC 2.7.1.3
   ATP + D-Fructose -> ADP + D-Fructose 1-phosphate + H+  (cytosol)
   Genes: BE67_RS02365
   Rhea 18148; KEGG R00866; MetaNetX MNXR100936

11. D-Fructose 1-Phosphate D-Glyceraldehyde-3-Phosphate-Lyase, EC 4.1.2.13
   D-Fructose 1-phosphate <-> Dihydroxyacetone phosphate + D-Glyceraldehyde  (cytosol)
   Genes: (BE67_RS07940 or BE67_RS0123130) or WP_000440775.1
   Rhea 30854; KEGG R02568; MetaNetX MNXR99460

12. L-fuculose 1-phosphate aldolase, EC 4.1.2.17
   L-Fuculose 1-phosphate <-> Dihydroxyacetone phosphate + (S)-lactaldehyde  (cytosol)
   Genes: BE67_RS08540 or BE67_RS06755
   MetaNetX MNXR82812

13. Rhamnulose-1-phosphate aldolase, EC 4.1.2.19
   L-Rhamnulose 1-phosphate <-> Dihydroxyacetone phosphate + (S)-lactaldehyde  (cytosol)
   Genes: BE67_RS02940 or WP_001179764.1
   MetaNetX MNXR84117

14. Triokinase, EC 2.7.1.28
   ATP + D-Glyceraldehyde -> ADP + Glyceraldehyde 3-phosphate + H+  (cytosol)
   Genes: BE67_RS19215 or WP_001299416.1 or WP_000706358.1
   KEGG R01059; MetaNetX MNXR104940

15. alpha-D-mannosyl-3-phosphoglycerate phosphohydrolase
   2-(alpha-D-Mannosyl)-3-phosphoglycerate + H2O <-> H+ + 2(alpha-D-Mannosyl)-D-glycerate + phosphate  (cytosol)
   Genes: WP_000213425.1

16. ATP:erythritol 4-phosphotransferase
   ATP + Erythritol <-> ADP + D-Erythritol 4-phosphate  (cytosol)
   Genes: BE67_RS02630 or WP_000136788.1

17. Fructose-2, 6-Bisphosphate 2-Phosphatase, EC 3.1.3.46
   beta-D-fructofuranose 2,6-bisphosphate(4-) + H2O -> D-Fructose 6-phosphate + phosphate  (cytosol)
   Genes: BE67_RS19360
   KEGG R02731; MetaNetX MNXR99466

18. L-fucose isomerase, EC 5.3.1.25
   L-fucose <-> L-fuculose  (cytosol)
   Genes: BE67_RS08530 or WP_000724150.1
   MetaNetX MNXR2192

19. L-fuculokinase, EC 2.7.1.51
   ATP + L-fuculose -> ADP + L-Fuculose 1-phosphate + H+  (cytosol)
   Genes: BE67_RS08525 or WP_000808376.1
   MetaNetX MNXR2193

20. Fucokinase, EC 2.7.1.52
   ATP + L-fucose -> ADP + L-Fucose 1-phosphate + H+  (cytosol)
   Genes: BE67_RS11730 or WP_000091263.1
   MetaNetX MNXR99595

21. GDP-L-Fucose Synthase, EC 1.1.1.271
   GDP-4-dehydro-6-deoxy-alpha-D-mannose(2-) + H+ + NADPH -> GDP-L-fucose(2-) + NADP+  (cytosol)
   Genes: BE67_RS12330
   Rhea 18888; KEGG R05692; MetaNetX MNXR100108

22. Hexokinase (D-Mannose:ATP), EC 2.7.1.1, 2.7.1.7
   ATP + D-Mannose -> ADP + H+ + D-Mannose 6-phosphate  (cytosol)
   Rhea 11031; KEGG R01326; MetaNetX MNXR95795

23. Phosphomannomutase, EC 5.4.2.8
   D-Mannose 1-phosphate <-> D-Mannose 6-phosphate  (cytosol)
   Genes: BE67_RS12345
   Rhea 11143; KEGG R01818; MetaNetX MNXR101729

24. Mannose-1-Phosphate Guanylyltransferase (GDP), EC 2.7.7.22
   GDP + H+ + D-Mannose 1-phosphate -> GDP-alpha-D-mannose(2-) + phosphate  (cytosol)
   Genes: (BE67_RS12275 or BE67_RS12340) or (BE67_RS12340 or BE67_RS12275)
   Rhea 12908; KEGG R00883; MetaNetX MNXR101376

25. Alpha-galactosidase (EC 3.2.1.22)
   H2O + mannotriose (beta-1,4) <-> D-Galactose + Melibiose  (cytosol)
   Genes: BE67_RS01635
   MetaNetX MNXR79744

26. mannitol 1 phosphatase
   H2O + D-Mannitol 1-phosphate -> D-Mannitol + phosphate  (cytosol)
   Genes: BE67_RS17070
   MetaNetX MNXR33003

27. L-rhamnose isomerase, EC 5.3.1.14
   L-Rhamnose <-> L-Rhamnulose  (cytosol)
   Genes: (BE67_RS02935 or WP_001358476.1) or (WP_001358476.1 or BE67_RS02935)
   MetaNetX MNXR4630

28. rhamnulokinase, EC 2.7.1.5
   ATP + L-Rhamnulose -> ADP + H+ + L-Rhamnulose 1-phosphate  (cytosol)
   Genes: WP_000144045.1 or BE67_RS02930
   MetaNetX MNXR4631

29. salicylaldehyde:NAD+ oxidoreductase
   H2O + NAD+ + Salicylaldehyde <-> 2 H+ + NADH + Salicylic acid, o-Hydroxybenzoic acid  (cytosol)
   Genes: WP_000799956.1 or BE67_RS05345 or WP_001289162.1

30. L-sorbose 1-phosphate reductase, EC 1.1.1.-
   NADPH + L-Sorbose 1-phosphate <-> NADP+ + D-Sorbitol 6-phosphate  (cytosol)
   Genes: WP_000853221.1
   MetaNetX MNXR59462

31. Xylitol:NADP+ oxidoreductase, EC 1.1.1.179
   NADP+ + xylitol <-> H+ + NADPH + aldehydo-D-xylose  (cytosol)
   Genes: WP_001058807.1